A KEGG organism pathway
Organism: Escherichia coli O17:K52:H18 UMN026 (ExPEC) (Prokaryotes > Bacteria > Enterobacteria > Escherichia)
The steps and any description are KEGG's general ones. This genome's genes are matched to them by orthology.

[Reactions]
- L-Glutamate => L-Glutamyl 5-phosphate. ATP + L-Glutamate <=> ADP + L-Glutamyl 5-phosphate (R00239, EC 2.7.2.11). Catalysed by glutamate 5-kinase: proB (ECUMN_0308).
- L-Glutamyl 5-phosphate => L-Glutamate 5-semialdehyde. L-Glutamate 5-semialdehyde + Orthophosphate + NADP+ <=> L-Glutamyl 5-phosphate + NADPH + H+ (R03313, EC 1.2.1.41). Catalysed by glutamate-5-semialdehyde dehydrogenase: proA (ECUMN_0309).

[Compounds on the reference map, across all species]
CoA; L-Glutamate; Malonyl-CoA; L-Proline; Pantetheine; Pantetheine 4'-phosphate; L-Glutamate 5-semialdehyde; L-Glutamyl 5-phosphate; (S)-1-Pyrroline-5-carboxylate; Thienamycin; (5R)-Carbapen-2-em-3-carboxylate; Epithienamycin E; (2S,5S)-trans-Carboxymethylproline; (3S,5S)-Carbapenam-3-carboxylic acid; 8-Dehydroxythienamycin; Northienamycin; PS-5; OA-6129 B1; OA-6129 B2; N-Acetylthienamycin; Epithienamycin F; OA-6129 A; OA-6129 C; MM 4550; Deacetylepithienamycin F; C20818; C20819; 2,3-Dihydrothienamycin; C20821; C20822; C20823; (2R,3R,5R)-2-(S-Pantetheinyl)-carbapenam-3-carboxylate; (2R,3R,5S,6R)-6-(Methyl)-2-(S-pantetheinyl)-carbapenam-3-carboxylate; (2R,3R,5S,6R)-6-(Ethyl)-2-(S-pantetheinyl)-carbapenam-3-carboxylate; 6-Desethyl-OA-6129 A; C23073

Name of this pathway: Carbapenem biosynthesis - Escherichia coli O17:K52:H18 UMN026 (ExPEC)
KEGG pathway eum00332
Class: Metabolism > Biosynthesis of other secondary metabolites

Carbapenems are broad-spectrum beta-lactam antibiotics, which are often considered as the antibiotics of last resort. A naturally occurring carbapenem, thienamycin, was first discovered in Streptomyces cattleya. This diagram shows how a simple carbapenem, carbapenem-3-carboxylate, is synthesized from malonyl-CoA and pyrroline-5-carboxylate. For structurally complex carbapenems, such as thienamycin, olivanic acid, epi-thienamycin and carbapenems of the OA-6129 group, uncertainty remains about the mechanism and timing for the inversion of the C-5 carbapenam bridgehead, the desaturation of the C-2/C-3 bond and the attachment of the C-2 and C-6 side chains.

[Related pathways]
- Arginine and proline metabolism
